Pathway: Sulfur cycle - Planococcus halocryophilus
KEGG pathway phc01320
Organism: Planococcus halocryophilus (Prokaryotes > Bacteria > Bacilli > Planococcus)
Derived from the reference map by orthology, which does not show that the pathway is active here.
Class: Pathway map

[Reactions]
Hydrogen sulfide => L-Cysteine. O-Acetyl-L-serine + Hydrogen sulfide <=> L-Cysteine + Acetate (R00897, EC 2.5.1.47). Catalysed by cysteine synthase: BBI08_12855, BBI08_16535.

[Modules complete in this genome]
Cysteine biosynthesis, serine => cysteine (M00021)
